eciCW773-basic (HanhanXioyoge/ECOMAP): genome-scale metabolic model of Corynebacterium glutamicum ATCC 13032
File eciCW773-basic.mat in the GitHub repository HanhanXioyoge/ECOMAP.

The model has 1387 reactions, 950 metabolites and 747 genes. Metabolites by compartment: cytosol 738, extracellular space 212.
The model file names no subsystems; reactions are grouped by the subsystem or pathway that their identifiers have in BiGG, VMH, KEGG or MetaCyc, so a group may be only a fragment of its pathway.

Subsystems (reactions, genes):
- Transport, Inner Membrane: 181, 71
- Exchange and demand reactions: 164, 0
- Cell Envelope Biosynthesis: 121, 37
- Cofactor and Prosthetic Group Biosynthesis: 119, 112
- Nucleotide Salvage Pathway: 103, 34
- Reactions with no subsystem: 82, 45
- Alternate Carbon Metabolism: 67, 59
- Transport, Outer Membrane Porin: 57, 6
- Glycerophospholipid metabolism: 41, 15
- Oxidative Phosphorylation: 38, 34
- Inorganic Ion Transport and Metabolism: 38, 52
- Purine and Pyrimidine Biosynthesis: 32, 23
- Membrane Lipid Metabolism: 26, 12
- Arginine and proline metabolism: 25, 28
- Glycolysis / Gluconeogenesis: 25, 28
- Tyrosine, Tryptophan, and Phenylalanine Metabolism: 23, 20
- Valine, leucine, and isoleucine metabolism: 21, 11
- tRNA charging: 21, 72
- Threonine and Lysine Metabolism: 18, 15
- Citric Acid Cycle: 17, 17
- Transport: 16, 1
- Transport, periplasmatic: 14, 2
- Pentose phosphate pathway: 14, 7
- Pyruvate metabolism: 12, 9
- Histidine metabolism: 12, 12
- Alanine and Aspartate Metabolism: 11, 7
- Cysteine Metabolism: 10, 11
- Folate Metabolism: 8, 4
- Glycine and Serine Metabolism: 8, 7
- Anaplerotic Reactions: 8, 7
- Murein Biosynthesis: 8, 6
- Methionine Metabolism: 7, 11
- Nitrogen metabolism: 7, 6
- Transport, Outer Membrane: 6, 2
- Glutamate metabolism: 5, 6
- Lipopolysaccharide Biosynthesis / Recycling: 3, 5
- Nucleotide Metabolism: 2, 1
- Biomass and maintenance functions: 2, 0
- ROS Detoxification: 2, 2
- Methylglyoxal Metabolism: 2, 2
- Butanoate metabolism: 2, 1
- Respiration: 2, 0
- Murein Recycling: 1, 1
- Glycine, serine and threonine metabolism: 1, 1
- Alternate Carbon and Nitrogen source, Amines and Polyamines Metabolism: 1, 1
- Fatty acid biosynthesis: 1, 0
- Glyoxylate Metabolism: 1, 1
- Inositol phosphate metabolism: 1, 1
- Sulfur metabolism: 1, 2

Biomass reaction cgl biomass objective function (ATCC13032): 0.098705 arabino + 47.7 ATP + 0.01039 DNA + 47.7 H2O + 0.062224 ions + 0.10598 mycoli + 0.098705 peptid + 0.029092 phosph + 0.54028 protein + 0.05195 RNA c + 0.002679 soluble-pool => 47.7 ADP + Biomass: total + 47.7 H+ + 47.7 Phosphate